Cucumis_sativus_SEED_model (dengxiao01/model_contorl): Pentose and glucuronate interconversions
Organism: Cucumis sativus
4 reactions and 7 genes.
The model file names no subsystems; reactions are grouped by the subsystem or pathway that their identifiers have in BiGG, VMH, KEGG or MetaCyc, so a group may be only a fragment of its pathway.

- UTP + Glucose-1-phosphate <-> PPi + UDP-glucose in the cytosol_0. UTP:alpha-D-glucose-1-phosphate uridylyltransferase (EC 2.7.7.9), encoded by Cucsa.375300.1.
- H2O + 2 NAD + UDP-glucose <-> 2 NADH + 3 H+ + UDPglucuronate in the cytosol_0. UDP glucose NAD plus 6 oxidoreductase (EC 1.1.1.22), encoded by Cucsa.327770.1 or Cucsa.198120.1 or Cucsa.273150.1.
- UTP + 1-Phospho-alpha-D-glucuronate <-> PPi + UDPglucuronate in the cytosol_0. UTP:1-phospho-alpha-D-glucuronate uridylyltransferase (EC 2.7.7.44), encoded by Cucsa.048760.1 or Cucsa.328110.1.
- ATP + beta-D-Glucuronic acid -> ADP + H+ + 1-Phospho-alpha-D-glucuronate in the cytosol_0. ATP:D-glucuronate 1-phosphotransferase (EC 2.7.1.43), encoded by Cucsa.011170.1.

Genes: Cucsa.327770.1, Cucsa.198120.1, Cucsa.273150.1, Cucsa.375300.1, Cucsa.048760.1, Cucsa.328110.1, Cucsa.011170.1